S85_minglc_871_04-11-2021 (andreas-wagner-uzh/community-assembly-2022): Histidine metabolism
Organism: an organism or community that the file does not name
3 reactions.
The model file names no subsystems; reactions are grouped by the subsystem or pathway that their identifiers have in BiGG, VMH, KEGG or MetaCyc, so a group may be only a fragment of its pathway.

1. Imidazole acetaldehyde:NAD+ oxidoreductase (R04065)
   H2O + NAD + Imidazole acetaldehyde → NADH + H+ + 4-Imidazoleacetate  (cytosol)

2. L-Histidine:beta-alanine ligase (AMP-forming) (R01164)
   ATP + ala-B + L-Histidine → PPi + AMP + Carnosine  (cytosol)

3. Nalpha-(beta-alanyl)-L-histidine hydrolase (R01166)
   H2O + Carnosine → ala-B + L-Histidine  (cytosol)